83554.74 (emmamglass/PATHGENN): Glycolysis / Gluconeogenesis
Organism: Chlamydia psittaci
18 reactions and 16 genes.
The model file names no subsystems; reactions are grouped by the subsystem or pathway that their identifiers have in BiGG, VMH, KEGG or MetaCyc, so a group may be only a fragment of its pathway.
The model names genes by KEGG entries, such as chp:CPSIT_0970. These are probably homologs, not this organism's own genes.

reaction | equation | compartment | EC | gene rule | PMID
rxn00519_c: Itp:Oxaloacetate Carboxy-Lyase (Adding Itp; Phosphoenolpyruvate-Forming) | ITP + Oxaloacetate => IDP + CO2 + Phosphoenolpyruvate | cytosol | 4.1.1.32 | chp:CPSIT_0970 or tbz:BK011_03200 | -
rxn00305_c: Gtp:Oxaloacetate Carboxy-Lyase (Adding Gtp;Phosphoenolpyruvate-Forming) | Oxaloacetate + GTP <=> GDP + CO2 + Phosphoenolpyruvate | cytosol | 4.1.1.32 | chp:CPSIT_0970 or tbz:BK011_03200 | -
rxn35242_c: ATP:pyruvate 2-O-phosphotransferase | ADP + Phosphoenolpyruvate + H+ <=> ATP + Pyruvate | cytosol | 2.7.1.40 | chp:CPSIT_0718 | -
rxn31361_c: pyruvate dehydrogenase E1 component alpha subunit | Pyruvate + TPP + H+ => 2-Hydroxyethyl-ThPP + CO2 | cytosol | 1.2.4.1, 2.2.1.6, 4.1.1.1 | chp:CPSIT_0517 or cpsb:B595_0555 | -
rxn34254_c: 2-(alpha-Hydroxyethyl)thiamine diphosphate:lipoamide | Lipoamide + 2-Hydroxyethyl-ThPP <=> TPP + S-Acetyldihydrolipoamide | cytosol | 1.2.4.1 | chp:CPSIT_0517 or cpsb:B595_0555 | -
rxn38077_c: DIHYDLIPACETRANS-RXN | Dihydrolipoamide + Acetyl-CoA <=> CoA + S-Acetyldihydrolipoamide | cytosol | 2.3.1.12 | chp:CPSIT_0516 | -
rxn37953_c: 14-3-2-protein | 2-Phospho-D-glycerate <=> H2O + Phosphoenolpyruvate | cytosol | 4.2.1.11 | chp:CPSIT_1021 | -
rxn33867_c: Phosphoglucomutase | Glucose-1-phosphate <=> D-glucose-6-phosphate | cytosol | 5.4.2.2, 5.4.2.5 | scou:SCORR_v1c07590 | -
rxn34220_c: Glucose-6-Phosphate Isomerase | D-glucose-6-phosphate <=> beta-D-Glucose 6-phosphate | cytosol | 5.1.3.15, 5.3.1.9 | chp:CPSIT_0781 | -
rxn33486_c: Glucose-6-Phosphate Isomerase | beta-D-Glucose 6-phosphate <=> D-fructose-6-phosphate | cytosol | 5.3.1.9 | chp:CPSIT_0781 | -
rxn35234_c: 2-Phospho-D-glycerate 2,3-phosphomutase | 3-Phosphoglycerate <=> 2-Phospho-D-glycerate | cytosol | 5.4.2.1, 5.4.2.11, 5.4.2.12 | chp:CPSIT_0958 | -
rxn31329_c: Enzyme N6-(Dihydrolipoyl)Lysine:Nad+ Oxidoreductase; Dihydrolipoyl Dehydrogenase | NAD + Dihydrolipoamide-E <=> NADH + H+ + Enzyme N6-(lipoyl)lysine | cytosol | 1.8.1.4 | chp:CPSIT_0989 | -
rxn38399_c: RXN-6182 | 6-O-phosphonato-alpha-D-glucopyranose <=> 6-O-phosphonato-beta-D-fructofuranose | cytosol | 5.3.1.9 | chp:CPSIT_0781 | -
rxn38004_c: 6-phosphofructokinase | ATP + 6-O-phosphonato-beta-D-fructofuranose <=> 1,6-di-O-phosphonato-beta-D-fructofuranose + ADP + H+ | cytosol | 2.7.1.11 | chp:CPSIT_0647 | -
rxn38097_c: 1,6-Diphosphofructose aldolase | 1,6-di-O-phosphonato-beta-D-fructofuranose <=> Glycerone-phosphate + Glyceraldehyde3-phosphate | cytosol | 4.1.2.13 | chp:CPSIT_0540 | -
rxn33035_c: Triosephosphate Isomerase | Glyceraldehyde3-phosphate <=> Glycerone-phosphate | cytosol | 5.3.1.1 | chp:CPSIT_0339 | -
rxn38113_c: 3-phosphoglyceraldehyde dehydrogenase | NAD + Phosphate + Glyceraldehyde3-phosphate <=> 1,3-Bisphospho-D-glycerate + NADH + H+ | cytosol | 1.2.1.12, 1.2.1.59 | chp:CPSIT_0129 | -
rxn38257_c: 3-PGK | ATP + 3-Phosphoglycerate <=> ADP + 1,3-Bisphospho-D-glycerate | cytosol | 2.7.2.3 | chp:CPSIT_0073 | -

Genes: chp:CPSIT_0517, cpsb:B595_0555, chp:CPSIT_0970, tbz:BK011_03200, chp:CPSIT_0718, chp:CPSIT_0516, chp:CPSIT_1021, chp:CPSIT_0647, scou:SCORR_v1c07590, chp:CPSIT_0540, chp:CPSIT_0958, chp:CPSIT_0989, chp:CPSIT_0129, chp:CPSIT_0339, chp:CPSIT_0781, chp:CPSIT_0073